One subsystem of SRR9274951.asm1 (Gibbons-Lab/2021_microbiome_course_data), a genome-scale metabolic model of an organism or community that the file does not name: 3 reactions and 4 genes.
The model file names no subsystems; reactions are grouped by the subsystem or pathway that their identifiers have in BiGG, VMH, KEGG or MetaCyc, so a group may be only a fragment of its pathway.

1. Phosphoribosylamine---glycine ligase, EC 6.3.4.13
   ATP + Glycine + 5-Phospho-beta-D-ribosylamine <-> ADP + N1-(5-Phospho-D-ribosyl)glycinamide + H+ + Phosphate  (cytosol)
   Genes: k141_24_150

2. Phosphoribosylformylglycinamidine cyclo-ligase, EC 6.3.3.1
   ATP + 2-(Formamido)-N1-(5-phospho-D-ribosyl)acetamidine -> ADP + 5-amino-1-(5-phospho-D-ribosyl)imidazole + Phosphate + H+  (cytosol)
   Genes: k141_24_149

3. Phosphoribosylaminoimidazole carboxylase  ATP dependent
   5-amino-1-(5-phospho-D-ribosyl)imidazole + ATP + CO2 + H2O -> 5-amino-1-(5-phospho-D-ribosyl)imidazole-4-carboxylate + ADP + 2 H+ + Phosphate  (cytosol)
   Genes: k141_24_153 and k141_24_154

Subsystem: Purine metabolism (De novo)